Toluene degradation in Mycobacterium vanbaalenii (strain DSM 7251 / PYR-1)
Subsystem of Path2Models BMID000000141442, a genome-scale metabolic model of Mycobacterium vanbaalenii (strain DSM 7251 / PYR-1). It holds 4 reactions and 23 genes.
The model assigns no subsystems; reactions are grouped by the KEGG pathway of their KEGG reaction, so a group may be only a fragment of its pathway. Arrows are two-way because the pipeline did not curate directions.

1. toluene,NADH:oxygen oxidoreductase (1,2-hydroxylating) (MNXR7592_i), EC 1.14.12.11
   H(+) + NADH(2-) + dioxygen + toluene <-> toluene-cis-1,2-dihydrodiol + NAD(+)  (intracellular)
   Genes: Mvan_0400 or Mvan_1327

2. dienelactone hydrolase (MNXR58015_i), EC 3.1.1.45
   H2O + 3-Chloro-2-methyldienelactone <-> H(+) + 3-chloro-2-methyl-maleylacetate  (intracellular)
   Genes: Mvan_2379

3. dienelactone hydrolase (MNXR10797_i), EC 3.1.1.-, 3.1.1.45
   H2O + 2-chloro-5-methyl-dienelactone <-> H(+) + 2-chloro-5-methyl-maleylacetate  (intracellular)
   Genes: Mvan_2379

4. R05599 (MNXR16220_i), EC 4.2.1.-
   H2O + (E)-2-benzylidenesuccinyl-CoA(5-) <-> 2-carboxymethyl-3-hydroxyphenylpropionyl-CoA  (intracellular)
   Genes: MetaCyc_GIWR_222_MONOMER or MetaCyc_GIWR_343_MONOMER or MetaCyc_GIWR_347_MONOMER or MetaCyc_GIWR_1634_MONOMER or MetaCyc_GIWR_1995_MONOMER or MetaCyc_GIWR_1996_MONOMER or MetaCyc_GIWR_1997_MONOMER or MetaCyc_GIWR_1999_MONOMER or MetaCyc_GIWR_2628_MONOMER or MetaCyc_GIWR_2896_MONOMER or MetaCyc_GIWR_3065_MONOMER or MetaCyc_GIWR_3425_MONOMER or MetaCyc_GIWR_3629_MONOMER or MetaCyc_GIWR_3966_MONOMER or MetaCyc_GIWR_4020_MONOMER or MetaCyc_GIWR_4171_MONOMER or MetaCyc_GIWR_4242_MONOMER or MetaCyc_GIWR_4265_MONOMER or MetaCyc_GIWR_4288_MONOMER or MetaCyc_GIWR_4628_MONOMER